One subsystem of ecMouseGEM_batch (ecModels, model), a genome-scale metabolic model of an organism that the file does not name: 48 reactions and 14 genes.

1. (arm)
   (13Z)-docosenoyl-CoA + FAD -> pmet_MA-R03218  (mitochondria)
   Genes: Acad9 or Acadl or Acadm or Acadvl

2. (No1)
   6.825e-06 prot_Q8JZN5 [cytosol] + pmet_MA-R03218 [mitochondria] -> FADH2 [mitochondria] + trans,cis-2,13-docosadienoyl-CoA [mitochondria]
   Genes: Acad9

3. (No1)
   H2O [mitochondria] + trans,cis-2,13-docosadienoyl-CoA [mitochondria] + 4.9017e-08 prot_Q8BH95 [cytosol] + 4.9017e-08 prot_Q8BMS1 [cytosol] + 4.9017e-08 prot_Q9DBM2 [cytosol] -> 3(S)-hydroxy-13-cis-docosenoyl-CoA [mitochondria]
   Genes: Echs1 and Ehhadh and Hadha

4. (No1)
   3(S)-hydroxy-13-cis-docosenoyl-CoA [mitochondria] + NAD+ [mitochondria] + 1.5288e-07 prot_Q8BMS1 [cytosol] + 1.5288e-07 prot_O08756 [cytosol] + 1.5288e-07 prot_Q61425 [cytosol] -> 3-oxo-13cis-docosenoyl-CoA [mitochondria] + H+ [mitochondria] + NADH [mitochondria]
   Genes: Hadh and Hadha and Hsd17b10

5. (No1)
   3-oxo-13cis-docosenoyl-CoA [mitochondria] + CoA [mitochondria] + 1.8769e-05 prot_Q8BMS1 [cytosol] + 1.8769e-05 prot_Q8BWT1 [cytosol] + 1.8769e-05 prot_Q99JY0 [cytosol] -> (11Z)-eicosenoyl-CoA [mitochondria] + acetyl-CoA [mitochondria]
   Genes: Acaa2 and Hadha and Hadhb

6. (arm)
   (11Z)-eicosenoyl-CoA + FAD -> pmet_MA-R03222  (mitochondria)
   Genes: Acad9 or Acadl or Acadm or Acadvl

7. (No1)
   6.825e-06 prot_Q8JZN5 [cytosol] + pmet_MA-R03222 [mitochondria] -> FADH2 [mitochondria] + trans,cis-2,11-eicosadienoyl-CoA [mitochondria]
   Genes: Acad9

8. (No1)
   H2O [mitochondria] + trans,cis-2,11-eicosadienoyl-CoA [mitochondria] + 4.9017e-08 prot_Q8BH95 [cytosol] + 4.9017e-08 prot_Q8BMS1 [cytosol] + 4.9017e-08 prot_Q9DBM2 [cytosol] -> 3(S)-hydroxy-11-cis-eicosenoyl-CoA [mitochondria]
   Genes: Echs1 and Ehhadh and Hadha

9. (No1)
   3(S)-hydroxy-11-cis-eicosenoyl-CoA [mitochondria] + NAD+ [mitochondria] + 1.5288e-07 prot_Q8BMS1 [cytosol] + 1.5288e-07 prot_O08756 [cytosol] + 1.5288e-07 prot_Q61425 [cytosol] -> 3-oxo-11-cis-eicosenoyl-CoA [mitochondria] + H+ [mitochondria] + NADH [mitochondria]
   Genes: Hadh and Hadha and Hsd17b10

10. (No1)
   3-oxo-11-cis-eicosenoyl-CoA [mitochondria] + CoA [mitochondria] + 1.8769e-05 prot_Q8BMS1 [cytosol] + 1.8769e-05 prot_Q8BWT1 [cytosol] + 1.8769e-05 prot_Q99JY0 [cytosol] -> acetyl-CoA [mitochondria] + oleoyl-CoA [mitochondria]
   Genes: Acaa2 and Hadha and Hadhb

11. (arm)
   FAD + oleoyl-CoA -> pmet_MA-R03226  (mitochondria)
   Genes: Acad9 or Acadl or Acadm or Acadvl

12. (No1)
   6.825e-06 prot_Q8JZN5 [cytosol] + pmet_MA-R03226 [mitochondria] -> FADH2 [mitochondria] + trans,cis-octadeca-2,9-dienoyl-CoA [mitochondria]
   Genes: Acad9

13. (No1)
   H2O [mitochondria] + trans,cis-octadeca-2,9-dienoyl-CoA [mitochondria] + 4.9017e-08 prot_Q8BH95 [cytosol] + 4.9017e-08 prot_Q8BMS1 [cytosol] + 4.9017e-08 prot_Q9DBM2 [cytosol] -> (S)-3-hydroxyoleyleoyl-CoA [mitochondria]
   Genes: Echs1 and Ehhadh and Hadha

14. (No1)
   (S)-3-hydroxyoleyleoyl-CoA [mitochondria] + NAD+ [mitochondria] + 1.5288e-07 prot_Q8BMS1 [cytosol] + 1.5288e-07 prot_O08756 [cytosol] + 1.5288e-07 prot_Q61425 [cytosol] -> 3-oxooleoyl-CoA [mitochondria] + H+ [mitochondria] + NADH [mitochondria]
   Genes: Hadh and Hadha and Hsd17b10

15. (No1)
   3-oxooleoyl-CoA [mitochondria] + CoA [mitochondria] + 1.8769e-05 prot_Q8BMS1 [cytosol] + 1.8769e-05 prot_Q8BWT1 [cytosol] + 1.8769e-05 prot_Q99JY0 [cytosol] -> 7-hexadecenoyl-CoA [mitochondria] + acetyl-CoA [mitochondria]
   Genes: Acaa2 and Hadha and Hadhb

16. (arm)
   7-hexadecenoyl-CoA + FAD -> pmet_MA-R03230  (mitochondria)
   Genes: Acad9 or Acadl or Acadm or Acadvl

17. (No1)
   6.825e-06 prot_Q8JZN5 [cytosol] + pmet_MA-R03230 [mitochondria] -> FADH2 [mitochondria] + trans,cis-hexadeca-2,7-dienoyl-CoA [mitochondria]
   Genes: Acad9

18. (No1)
   H2O [mitochondria] + trans,cis-hexadeca-2,7-dienoyl-CoA [mitochondria] + 4.9017e-08 prot_Q8BH95 [cytosol] + 4.9017e-08 prot_Q8BMS1 [cytosol] + 4.9017e-08 prot_Q9DBM2 [cytosol] -> (S)-3-hydroxy-7-hexadecenoyl-CoA [mitochondria]
   Genes: Echs1 and Ehhadh and Hadha

19. (No1)
   (S)-3-hydroxy-7-hexadecenoyl-CoA [mitochondria] + NAD+ [mitochondria] + 1.5288e-07 prot_Q8BMS1 [cytosol] + 1.5288e-07 prot_O08756 [cytosol] + 1.5288e-07 prot_Q61425 [cytosol] -> 3-oxo-7-hexadecenoyl-CoA [mitochondria] + H+ [mitochondria] + NADH [mitochondria]
   Genes: Hadh and Hadha and Hsd17b10

20. (No1)
   3-oxo-7-hexadecenoyl-CoA [mitochondria] + CoA [mitochondria] + 1.8769e-05 prot_Q8BMS1 [cytosol] + 1.8769e-05 prot_Q8BWT1 [cytosol] + 1.8769e-05 prot_Q99JY0 [cytosol] -> 5-tetradecenoyl-CoA [mitochondria] + acetyl-CoA [mitochondria]
   Genes: Acaa2 and Hadha and Hadhb

21. (arm)
   5-tetradecenoyl-CoA + FAD -> pmet_MA-R03234  (mitochondria)
   Genes: Acad9 or Acadl or Acadm or Acadvl

22. (No1)
   6.825e-06 prot_Q8JZN5 [cytosol] + pmet_MA-R03234 [mitochondria] -> FADH2 [mitochondria] + trans,cis-myristo-2,5-dienoyl-CoA [mitochondria]
   Genes: Acad9

23. (No1)
   H2O [mitochondria] + trans,cis-myristo-2,5-dienoyl-CoA [mitochondria] + 4.9017e-08 prot_Q8BH95 [cytosol] + 4.9017e-08 prot_Q8BMS1 [cytosol] + 4.9017e-08 prot_Q9DBM2 [cytosol] -> cis-(3S)-hydroxytetradec-5-enoyl-CoA [mitochondria]
   Genes: Echs1 and Ehhadh and Hadha

24. (No1)
   cis-(3S)-hydroxytetradec-5-enoyl-CoA [mitochondria] + NAD+ [mitochondria] + 1.5288e-07 prot_Q8BMS1 [cytosol] + 1.5288e-07 prot_O08756 [cytosol] + 1.5288e-07 prot_Q61425 [cytosol] -> 3-oxomyrist-5-enoyl-CoA [mitochondria] + H+ [mitochondria] + NADH [mitochondria]
   Genes: Hadh and Hadha and Hsd17b10

25. (No1)
   3-oxomyrist-5-enoyl-CoA [mitochondria] + CoA [mitochondria] + 1.8769e-05 prot_Q8BMS1 [cytosol] + 1.8769e-05 prot_Q8BWT1 [cytosol] + 1.8769e-05 prot_Q99JY0 [cytosol] -> (3Z)-dodecenoyl-CoA [mitochondria] + acetyl-CoA [mitochondria]
   Genes: Acaa2 and Hadha and Hadhb

26. (reversible) (arm)
   (3Z)-dodecenoyl-CoA -> pmet_MA-R03239_REV  (mitochondria)
   Genes: Ech1 or Eci1 or Eci2

27. (reversible) (No1)
   5.6805e-08 prot_O35459 [cytosol] + pmet_MA-R03239_REV [mitochondria] -> (2E)-dodecenoyl-CoA [mitochondria]
   Genes: Ech1

28. (arm)
   (2E)-dodecenoyl-CoA -> pmet_MA-R03239  (mitochondria)
   Genes: Ech1 or Eci1 or Eci2

29. (No1)
   5.6805e-08 prot_O35459 [cytosol] + pmet_MA-R03239 [mitochondria] -> (3Z)-dodecenoyl-CoA [mitochondria]
   Genes: Ech1

30. (No2)
   5.144e-07 prot_P42125 [cytosol] + pmet_MA-R03239 [mitochondria] -> (3Z)-dodecenoyl-CoA [mitochondria]
   Genes: Eci1

31. (No3)
   5.144e-07 prot_Q9WUR2 [cytosol] + pmet_MA-R03239 [mitochondria] -> (3Z)-dodecenoyl-CoA [mitochondria]
   Genes: Eci2

32. (reversible) (No2)
   5.144e-07 prot_P42125 [cytosol] + pmet_MA-R03239_REV [mitochondria] -> (2E)-dodecenoyl-CoA [mitochondria]
   Genes: Eci1

33. (reversible) (No3)
   5.144e-07 prot_Q9WUR2 [cytosol] + pmet_MA-R03239_REV [mitochondria] -> (2E)-dodecenoyl-CoA [mitochondria]
   Genes: Eci2

34. (No2)
   5.144e-05 prot_P51174 [cytosol] + pmet_MA-R03234 [mitochondria] -> FADH2 [mitochondria] + trans,cis-myristo-2,5-dienoyl-CoA [mitochondria]
   Genes: Acadl

35. (No3)
   7.7809e-06 prot_P45952 [cytosol] + pmet_MA-R03234 [mitochondria] -> FADH2 [mitochondria] + trans,cis-myristo-2,5-dienoyl-CoA [mitochondria]
   Genes: Acadm

36. (No4)
   6.825e-06 prot_P50544 [cytosol] + pmet_MA-R03234 [mitochondria] -> FADH2 [mitochondria] + trans,cis-myristo-2,5-dienoyl-CoA [mitochondria]
   Genes: Acadvl

37. (No2)
   5.144e-05 prot_P51174 [cytosol] + pmet_MA-R03230 [mitochondria] -> FADH2 [mitochondria] + trans,cis-hexadeca-2,7-dienoyl-CoA [mitochondria]
   Genes: Acadl

38. (No3)
   7.7809e-06 prot_P45952 [cytosol] + pmet_MA-R03230 [mitochondria] -> FADH2 [mitochondria] + trans,cis-hexadeca-2,7-dienoyl-CoA [mitochondria]
   Genes: Acadm

39. (No4)
   6.825e-06 prot_P50544 [cytosol] + pmet_MA-R03230 [mitochondria] -> FADH2 [mitochondria] + trans,cis-hexadeca-2,7-dienoyl-CoA [mitochondria]
   Genes: Acadvl

40. (No2)
   5.144e-05 prot_P51174 [cytosol] + pmet_MA-R03226 [mitochondria] -> FADH2 [mitochondria] + trans,cis-octadeca-2,9-dienoyl-CoA [mitochondria]
   Genes: Acadl

41. (No3)
   7.7809e-06 prot_P45952 [cytosol] + pmet_MA-R03226 [mitochondria] -> FADH2 [mitochondria] + trans,cis-octadeca-2,9-dienoyl-CoA [mitochondria]
   Genes: Acadm

42. (No4)
   6.825e-06 prot_P50544 [cytosol] + pmet_MA-R03226 [mitochondria] -> FADH2 [mitochondria] + trans,cis-octadeca-2,9-dienoyl-CoA [mitochondria]
   Genes: Acadvl

43. (No2)
   5.144e-05 prot_P51174 [cytosol] + pmet_MA-R03222 [mitochondria] -> FADH2 [mitochondria] + trans,cis-2,11-eicosadienoyl-CoA [mitochondria]
   Genes: Acadl

44. (No3)
   7.7809e-06 prot_P45952 [cytosol] + pmet_MA-R03222 [mitochondria] -> FADH2 [mitochondria] + trans,cis-2,11-eicosadienoyl-CoA [mitochondria]
   Genes: Acadm

45. (No4)
   6.825e-06 prot_P50544 [cytosol] + pmet_MA-R03222 [mitochondria] -> FADH2 [mitochondria] + trans,cis-2,11-eicosadienoyl-CoA [mitochondria]
   Genes: Acadvl

46. (No2)
   5.144e-05 prot_P51174 [cytosol] + pmet_MA-R03218 [mitochondria] -> FADH2 [mitochondria] + trans,cis-2,13-docosadienoyl-CoA [mitochondria]
   Genes: Acadl

47. (No3)
   7.7809e-06 prot_P45952 [cytosol] + pmet_MA-R03218 [mitochondria] -> FADH2 [mitochondria] + trans,cis-2,13-docosadienoyl-CoA [mitochondria]
   Genes: Acadm

48. (No4)
   6.825e-06 prot_P50544 [cytosol] + pmet_MA-R03218 [mitochondria] -> FADH2 [mitochondria] + trans,cis-2,13-docosadienoyl-CoA [mitochondria]
   Genes: Acadvl

Subsystem: Beta oxidation of unsaturated fatty acids (n-9) (mitochondrial)